# Cardiolipin Biosynthesis CL(20:5(5Z,8Z,11Z,14Z,17Z)/20:3(11Z,14Z,17Z)/16:1(9Z)/20:3(11Z,14Z,17Z)) (SMP0333701)

Organism: Mus musculus
Category: Metabolite Pathway / Metabolic

## Summary
Cardiolipin (CL) is an important component of the inner mitochondrial membrane where it constitutes about 20% of the total lipid composition. It is essential for the optimal function of numerous enzymes that are involved in mitochondrial energy metabolism (Wikipedia). Cardiolipin biosynthesis occurs mainly in the mitochondria, but there also exists an alternative synthesis route for CDP-diacylglycerol that takes place in the endoplasmic reticulum. This second route may supplement this pathway. All membrane-localized enzymes are coloured dark green in the image. First, dihydroxyacetone phosphate (or glycerone phosphate) from glycolysis is used by the cytosolic enzyme glycerol-3-phosphate dehydrogenase [NAD(+)] to synthesize sn-glycerol 3-phosphate. Second, the mitochondrial outer membrane enzyme glycerol-3-phosphate acyltransferase esterifies an acyl-group to the sn-1 position of sn-glycerol 3-phosphate to form 1-acyl-sn-glycerol 3-phosphate (lysophosphatidic acid or LPA). Third, the enzyme 1-acyl-sn-glycerol-3-phosphate acyltransferase converts LPA into phosphatidic acid (PA or 1,2-diacyl-sn-glycerol 3-phosphate) by esterifying an acyl-group to the sn-2 position of the glycerol backbone. PA is then transferred to the inner mitochondrial membrane to continue cardiolipin synthesis. Fourth, magnesium-dependent phosphatidate cytidylyltransferase catalyzes the conversion of PA into CDP-diacylglycerol. Fifth, CDP-diacylglycerol--glycerol-3-phosphate 3-phosphatidyltransferase synthesizes phosphatidylglycerophosphate (PGP). Sixth, phosphatidylglycerophosphatase and protein-tyrosine phosphatase dephosphorylates PGP to form phosphatidylglycerol (PG). Last, cardiolipin synthase catalyzes the synthesis of cardiolipin by transferring a phosphatidyl group from a second CDP-diacylglycerol to PG. It requires a divalent metal cation cofactor.

## References
PMID 3027100, PMID 3755721, PMID 3015943, PMID 1721057, PMID 16682971, PMID 16141072